# Cardiolipin Biosynthesis CL(i-12:0/a-13:0/20:0/24:0) (SMP0350578)

Organism: Homo sapiens
Category: Metabolite Pathway / Metabolic

## Summary
Cardiolipin (CL) is an important component of the inner mitochondrial membrane where it constitutes about 20% of the total lipid composition. It is essential for the optimal function of numerous enzymes that are involved in mitochondrial energy metabolism (Wikipedia). Cardiolipin biosynthesis occurs mainly in the mitochondria, but there also exists an alternative synthesis route for CDP-diacylglycerol that takes place in the endoplasmic reticulum. This second route may supplement this pathway. All membrane-localized enzymes are coloured dark green in the image. First, dihydroxyacetone phosphate (or glycerone phosphate) from glycolysis is used by the cytosolic enzyme glycerol-3-phosphate dehydrogenase [NAD(+)] to synthesize sn-glycerol 3-phosphate. Second, the mitochondrial outer membrane enzyme glycerol-3-phosphate acyltransferase esterifies an acyl-group to the sn-1 position of sn-glycerol 3-phosphate to form 1-acyl-sn-glycerol 3-phosphate (lysophosphatidic acid or LPA). Third, the enzyme 1-acyl-sn-glycerol-3-phosphate acyltransferase converts LPA into phosphatidic acid (PA or 1,2-diacyl-sn-glycerol 3-phosphate) by esterifying an acyl-group to the sn-2 position of the glycerol backbone. PA is then transferred to the inner mitochondrial membrane to continue cardiolipin synthesis. Fourth, magnesium-dependent phosphatidate cytidylyltransferase catalyzes the conversion of PA into CDP-diacylglycerol. Fifth, CDP-diacylglycerol--glycerol-3-phosphate 3-phosphatidyltransferase synthesizes phosphatidylglycerophosphate (PGP). Sixth, phosphatidylglycerophosphatase and protein-tyrosine phosphatase dephosphorylates PGP to form phosphatidylglycerol (PG). Last, cardiolipin synthase catalyzes the synthesis of cardiolipin by transferring a phosphatidyl group from a second CDP-diacylglycerol to PG. It requires a divalent metal cation cofactor.

## Reactions among these elements
1. Dihydroxyacetone phosphate + NADH => Glycerol 3-phosphate + NAD; catalyst: Glycerol-3-phosphate dehydrogenase [NAD(+)], cytoplasmic (GPD1)
2. Isododecanoyl-CoA + Glycerol 3-phosphate => Coenzyme A + LysoPA(i-12:0/0:0); catalyst: Glycerol-3-phosphate acyltransferase (GPAM)
3. LysoPA(i-12:0/0:0) + Anteisotridecanoyl-CoA => PA(i-12:0/a-13:0) + Coenzyme A; catalyst: 1-Acyl-sn-glycerol-3-phosphate acyltransferase epsilon (AGPAT5)
4. Cytidine triphosphate + PA(i-12:0/a-13:0) => Pyrophosphate + CDP-DG(i-12:0/a-13:0); catalyst: Phosphatidate cytidylyltransferase 2 (CDS2)
5. CDP-DG(i-12:0/a-13:0) + Glycerol 3-phosphate => PGP(i-12:0/a-13:0) + Cytidine monophosphate; catalyst: CDP-diacylglycerol--glycerol-3-phosphate 3-phosphatidyltransferase, mitochondrial (PGS1)

## Proteins
Glycerol-3-phosphate dehydrogenase [NAD(+)], cytoplasmic (GPD1, P21695); 1-Acyl-sn-glycerol-3-phosphate acyltransferase epsilon (AGPAT5, Q9NUQ2); Phosphatidate cytidylyltransferase 2 (CDS2, O95674); CDP-diacylglycerol--glycerol-3-phosphate 3-phosphatidyltransferase, mitochondrial (PGS1, Q32NB8); Phosphatidylglycerophosphatase and protein-tyrosine phosphatase 1 (PTPMT1, Q8WUK0); Cardiolipin synthase (CRLS1, Q9UJA2); Glycerol-3-phosphate acyltransferase

## Genes in the diagram
GPAM

## Metabolites
Anteisotridecanoyl-CoA; CDP-DG(20:0/24:0); CDP-DG(i-12:0/a-13:0); Coenzyme A; Cytidine monophosphate; Cytidine triphosphate; Dihydroxyacetone phosphate; Glycerol 3-phosphate; Hydrogen Ion; Isododecanoyl-CoA; LysoPA(i-12:0/0:0); NAD; NADH; PA(i-12:0/a-13:0); PG(16:0/16:0); PGP(i-12:0/a-13:0); Phosphate; Pyrophosphate; Water

## References
PMID 16678169, PMID 21173190, PMID 22409430, PMID 16460752, PMID 24549054, PMID 7772607, PMID 14702039, PMID 17974005